Glycolysis / Gluconeogenesis in Rickettsia conorii (strain ATCC VR-613 / Malish 7)
Subsystem of Path2Models BMID000000140624, a genome-scale metabolic model of Rickettsia conorii (strain ATCC VR-613 / Malish 7). It holds 6 reactions and 7 genes.
The model assigns no subsystems; reactions are grouped by the KEGG pathway of their KEGG reaction, so a group may be only a fragment of its pathway. Arrows are two-way because the pipeline did not curate directions.

1. pyruvate:thiamin diphosphate acetaldehydetransferase (decarboxylating), EC 1.2.4.1, 2.2.1.6, 4.1.1.1
   H(+) + H(+) + pyruvate + Thiamine diphosphate ⇌ CO(2) + 2-Hydroxyethyl-ThPP  (intracellular)
   Genes: pdhA [RC0347] or RC_RS01770 [RC0348] or lpdA [RC0693] or RC_RS03860 [RC0764] or lpdA [RC1239]

2. R03270, EC 1.2.4.1
   H(+) + [Dihydrolipoyllysine-residue acetyltransferase] S-acetyldihydrolipoyllysine + Thiamine diphosphate ⇌ 2-Hydroxyethyl-ThPP + Enzyme N6-(lipoyl)lysine  (intracellular)
   Genes: pdhA [RC0347] or RC_RS01770 [RC0348] or lpdA [RC0693] or RC_RS03860 [RC0764] or lpdA [RC1239]

3. enzyme N6-(dihydrolipoyl)lysine:NAD+ oxidoreductase, EC 1.8.1.4
   H(+) + NADH(2-) + Enzyme N6-(lipoyl)lysine ⇌ dihydrolipoylprotein + NAD(+)  (intracellular)
   Genes: lpdA [RC0693] or lpdA [RC1239] or odhB [RC0226] or RC_RS01185 [RC0227] or pdhA [RC0347] or RC_RS01770 [RC0348] or RC_RS03860 [RC0764]

4. acetyl-CoA:enzyme N6-(dihydrolipoyl)lysine S-acetyltransferase, EC 2.3.1.12
   dihydrolipoylprotein + acetyl-CoA(4-) ⇌ CoA + [Dihydrolipoyllysine-residue acetyltransferase] S-acetyldihydrolipoyllysine  (intracellular)
   Genes: RC_RS03860 [RC0764] or pdhA [RC0347] or RC_RS01770 [RC0348] or lpdA [RC0693] or lpdA [RC1239]

5. pyruvate:ferredoxin 2-oxidoreductase (CoA-acetylating), EC 1.2.7.-, 1.2.7.1
   H(+) + CO(2) + reduced ferredoxin + acetyl-CoA(4-) ⇌ CoA + oxidized ferredoxin + pyruvate  (intracellular)
   Genes: pdhA [RC0347] or RC_RS01770 [RC0348] or lpdA [RC0693] or RC_RS03860 [RC0764] or lpdA [RC1239]

6. ATP:pyruvate 2-O-phosphotransferase, EC 2.7.1.40
   pyruvate + ATP ⇌ H(+) + ADP + phosphoenolpyruvate  (intracellular)
   Genes: ndk [RC0083]

Genes: pdhA, RC_RS01770, lpdA, RC_RS03860, odhB, RC_RS01185, ndk